Murein Recycling in an organism or community that the file does not name
Subsystem of L_lactis_fbc_delGLUSx_delGLUSy (behzadk/ParaGEM), a genome-scale metabolic model of an organism or community that the file does not name. It holds 10 reactions and 4 genes.
The model file names no subsystems; reactions are grouped by the subsystem or pathway that their identifiers have in BiGG, VMH, KEGG or MetaCyc, so a group may be only a fragment of its pathway.

1. Murein L,D-endopeptidase (murein5px3p) (periplasm) (MLDEP2pp)
   H2O + Two disacharide linked murein units, pentapeptide corsslinked tripeptide (A2pm->A2pm) (middle of chain) -> Two linked disacharide pentapeptide and tripeptide murein units (uncrosslinked, middle of chain)  (periplasm)
   Genes: AAK05149_1 or AAK06071_1

2. Murein lytic transglycosylase (murein4p3p) (periplasm) (MLTGY2pp)
   Two linked disacharide tetrapeptide and tripeptide murein units (uncrosslinked, middle of chain) -> N-Acetyl-D-glucosamine(anhydrous)N-Acetylmuramyl-tripeptide + N-Acetyl-D-glucosamine(anhydrous)N-Acetylmuramyl-tetrapeptide  (periplasm)

3. N-Acetyl-D-glucosamine(anhydrous)N-Acetylmuramyl-tripeptide amidase (periplasm) (AGM3PApp)
   N-Acetyl-D-glucosamine(anhydrous)N-Acetylmuramyl-tripeptide + H2O -> L-alanine-D-glutamate-meso-2,6-diaminoheptanedioate + N-Acetyl-D-glucosamine(anhydrous)N-Acetylmuramic acid  (periplasm)

4. GlcNAc-anhMurNAc tetrapeptide transport in via proton symport (periplasm) (AGM4Pt2pp)
   N-Acetyl-D-glucosamine(anhydrous)N-Acetylmuramyl-tetrapeptide [periplasm] + H+ [periplasm] -> N-Acetyl-D-glucosamine(anhydrous)N-Acetylmuramyl-tetrapeptide [cytosol] + H+ [cytosol]

5. N-Acetyl-D-glucosamine(anhydrous)N-Acetylmuramyl-tetrapeptide beta -1,4-N-acetylglucosaminidase (AGM4PH)
   N-Acetyl-D-glucosamine(anhydrous)N-Acetylmuramyl-tetrapeptide + H2O -> N-Acetyl-D-glucosamine + 1,6-anhydrous-N-Acetylmuramyl-tetrapeptide  (cytosol)
   Genes: AAK04598_1

6. N-acetylglucosamine kinase (ACGAMK), EC 2.7.1.59
   N-Acetyl-D-glucosamine + ATP -> N-Acetyl-D-glucosamine 6-phosphate + ADP + H+  (cytosol)

7. Anhydrous-N-Acetylmuramyl-tetrapeptide L,D-carboxypeptidase (AM4PCP)
   1,6-anhydrous-N-Acetylmuramyl-tetrapeptide + H2O -> D-Alanine + 1,6-anhydrous-N-Acetylmuramyl-tripeptide  (cytosol)
   Genes: AAK05811_1

8. Anhydrous-N-Acetylmuramyl-tripeptide amidase (AM3PA)
   1,6-anhydrous-N-Acetylmuramyl-tripeptide + H2O -> L-alanine-D-glutamate-meso-2,6-diaminoheptanedioate + 1,6-anhydrous-N-Acetylmuramate  (cytosol)

9. UDP-N-acetylmuramate:L-alanyl-gamma-D-glutamyl-meso-diaminopimelate ligase (UM3PL)
   L-alanine-D-glutamate-meso-2,6-diaminoheptanedioate + ATP + UDP-N-acetylmuramate -> ADP + H+ + Phosphate + UDP-N-acetylmuramoyl-L-alanyl-D-gamma-glutamyl-meso-2,6-diaminopimelate  (cytosol)

10. 1,6-anhydrous-N-Acetylmuramate kinase (ANHMK)
   1,6-anhydrous-N-Acetylmuramate + ATP + H2O -> N-acetylmuramate 6-phosphate + ADP + H+  (cytosol)

Genes: AAK04598_1, AAK05811_1, AAK05149_1, AAK06071_1